. (ModelSEED/MicrobiomeNotebooks): Reactions with no subsystem (part 1 of 2)
Organism: Collinsella aerofaciens ATCC 25986
195 reactions and 177 genes.

- CoA + Myristoyl-ACP <-> Myristoyl-CoA + ACP in the cytosol. [Acyl-carrier-protein] acetyltransferase, encoded by PAEINE_09570.
- ATP + ACP + hexadecenoate -> PPi + AMP + 2 H+ + Hexadecenoyl-ACP in the cytosol. acyl-[acyl-carrier-protein] synthetase  (n-C16:1) (EC 6.2.1.20), encoded by PAEINE_06245 or PAEINE_09580.
- ATP + ddca + ACP -> PPi + AMP + H+ + Dodecanoyl-ACP in the cytosol. laurate-[acyl-carrier-protein] ligase (EC 6.2.1.20), encoded by PAEINE_06245 or PAEINE_09580.
- Glycerol-3-phosphate + Dodecanoyl-ACP -> ACP + 1-dodecanoyl-sn-glycerol 3-phosphate in the cytosol. glycerol-3-phosphate acyltransferase (C12:0) (EC 2.3.1.15), encoded by PAEINE_06245 or PAEINE_09580.
- ATP + ACP + tetradecenoate -> PPi + AMP + 2 H+ + Tetradecenoyl-ACP in the cytosol. acyl-[acyl-carrier-protein] synthetase  (n-C14:1) (EC 6.2.1.20), encoded by PAEINE_06245 or PAEINE_09580.
- 2 H+ + Glycerol-3-phosphate + Tetradecenoyl-ACP -> ACP + 1-tetradec-7-enoyl-sn-glycerol 3-phosphate in the cytosol. glycerol-3-phosphate acyltransferase (C14:1) (EC 2.3.1.15), encoded by PAEINE_06245 or PAEINE_09580.
- 0.0332 DNA + 0.6256 Protein + 0.2202 mRNA + 0.00548423 CoM + 0.00548423 5-O-({[(2S)-1-{[(1S)-1-carboxylato-4-{[(1S)-1-carboxylato-4-{[(1S)-1,3-dicarboxylatopropyl]amino}-4-oxobutyl]amino}-4-oxobutyl]amino}-1-oxopropan-2-yl]oxy}phosphinato)-1-deoxy-1-(8-hydroxy-2,4-dioxo-2H-pyrimido[4,5-b]quinolin-3-id-10(4H)-yl)-D-ribitol + 0.00548423 Calomide + 0.00548423 HTP + 0.00548423 Tetrahydrofolate + 0.00548423 Acetyl-CoA + 0.00548423 CoA + 0.00548423 NAD + 0.00548423 NADH + 0.00548423 NADP + 0.00548423 NADPH + 0.00548423 Succinyl-CoA + 0.00548423 methanofuran b + 0.00548423 Putrescine + 0.00548423 Spermidine + 0.00548423 ACP + 0.0106068 2,3-bis-O-geranylgeranyl-sn-glycero-1-phosphoethanolamine + 0.0106068 (2S)-2,3-bis{[(3R,7R,11R)-3,7,11,15-tetramethylhexadecyl]oxy}propyl (1S,2R,3S,4S,5R,6R)-2,3,4,6-tetrahydroxy-5-(phosphonatooxy)cyclohexyl phosphate + 0.0106068 2,3-O-diphytanyl-sn-glycero-1-phospho-myo-inositol + 0.0106068 2,3-O-phytanyl-sn-glycero-1-phosphoethanolamine + 0.0106068 (2S,8S,12E,16E,20E)-2-azaniumyl-13,17,21,25-tetramethyl-5-oxido-8-{[(2E,6E,10E)-3,7,11,15-tetramethylhexadeca-2,6,10,14-tetraen-1-yl]oxy}-4,6,10-trioxa-5-phosphahexacosa-12,16,20,24-tetraen-1-oate 5-oxide + 0.0106068 (2S,8S,13R,17R,21R)-2-azaniumyl-13,17,21,25-tetramethyl-5-oxido-8-{[(3R,7R,11R)-3,7,11,15-tetramethylhexadecyl]oxy}-4,6,10-trioxa-5-phosphahexacosan-1-oate 5-oxide + 0.00432681 UDP-glucose + 0.00432681 UDP-galactose + 0.00432681 UDP-N-acetyl-D-galactosamine + 0.00432681 UDPglucuronate + 40 ATP + 40 H2O -> 0.00548423 Dimethylbenzimidazole + 0.00548423 Cobinamide + 39.9945 ADP + 0.00548423 apo-ACP + 39.9945 Phosphate + 40 H+ + Biomass in the cytosol. GramNegativeBiomass, no gene assigned.
- H2O + gly-asp-L <-> Glycine + L-Aspartate in the cytosol. aminopeptidase (EC 3.4.13.18), encoded by PAEINE_09210 or PAEINE_10215 or PAEINE_05950 or PAEINE_06405.
- H2O + Gly-Phe <-> Glycine + L-Phenylalanine in the cytosol. Gly-Phe aminopeptidase (EC 3.4.11.2), encoded by PAEINE_09210 or PAEINE_10215 or PAEINE_05950 or PAEINE_06405.
- H2O + L-alanylglycine <-> Glycine + L-Alanine in the cytosol. aminopeptidase (EC 3.4.13.18), encoded by PAEINE_09210 or PAEINE_10215 or PAEINE_05950 or PAEINE_06405.
- H2O + Gly-Tyr <-> Glycine + L-Tyrosine in the cytosol. Gly-Try aminopeptidase (EC 3.4.11.2), encoded by PAEINE_09210 or PAEINE_10215 or PAEINE_05950 or PAEINE_06405.
- H2O + Gly-Gln <-> Glycine + L-Glutamine in the cytosol. aminopeptidase (EC 3.4.13.18), encoded by PAEINE_09210 or PAEINE_10215 or PAEINE_05950 or PAEINE_06405.
- H2O + Gly-Cys <-> Glycine + L-Cysteine in the cytosol. Gly-Cys aminopeptidase (EC 3.4.11.2), encoded by PAEINE_09210 or PAEINE_10215 or PAEINE_05950 or PAEINE_06405.
- H2O + gly-glu-L <-> L-Glutamate + Glycine in the cytosol. methionyl aminopeptidase, encoded by PAEINE_09210 or PAEINE_10215 or PAEINE_05950 or PAEINE_06405.
- ATP + L-Glutamate + 10-Formyltetrahydrofolate -> ADP + Phosphate + H+ + 10-Formyl-THF-L-glutamate in the cytosol. 10-Formyltetrahydrofolate:L-glutamate ligase (ADP-forming) (EC 6.3.2.12, 6.3.2.17), encoded by PAEINE_05935 and PAEINE_05935.
- 0.760143 L-Alanine + 27.7021 H2O + 35.617 ATP + 0.437749 L-Arginine + 0.356744 L-Asparagine + 0.356744 L-Aspartate + 0.135503 L-Cysteine + 0.38947 L-Glutamine + 0.38947 L-Glutamate + 0.9066 Glycine + 0.140237 L-Histidine + 0.429905 L-Isoleucine + 0.666697 L-Leucine + 0.507799 L-Lysine + 0.227461 L-Methionine + 0.274117 L-Phenylalanine + 0.327128 L-Proline + 0.319284 L-Serine + 0.375405 L-Threonine + 0.0841142 L-Tryptophan + 0.204066 L-Tyrosine + 0.626262 L-Valine -> Protein + 35.617 ADP + 35.617 Phosphate + 35.617 H+ in the cytosol. Protein synthesis (B. subtilis), encoded by PAEINE_09640 and PAEINE_09595 and PAEINE_09495 and PAEINE_07435 and PAEINE_02375 and PAEINE_07355 and PAEINE_02700 and PAEINE_09645 and PAEINE_01155 and PAEINE_09195 and PAEINE_09735 and PAEINE_07255 and PAEINE_04240 and PAEINE_09485 and PAEINE_09870 and PAEINE_07185 and PAEINE_09240 and PAEINE_09230 and PAEINE_09255 and PAEINE_09190 and PAEINE_09515 and PAEINE_07320 and PAEINE_02660 and PAEINE_07400 and PAEINE_06320 and PAEINE_09475 and PAEINE_09740 and (PAEINE_02500 or PAEINE_08605) and PAEINE_09200 and PAEINE_09260 and PAEINE_09490 and PAEINE_01150 and PAEINE_09505 and PAEINE_07125 and PAEINE_02540 and PAEINE_09690 and PAEINE_09225 and PAEINE_01040 and PAEINE_09760 and PAEINE_09080 and PAEINE_02370 and PAEINE_07370 and PAEINE_09805 and PAEINE_09145 and PAEINE_09500 and PAEINE_09470 and PAEINE_06655 and PAEINE_09235 and PAEINE_09605 and PAEINE_04245 and PAEINE_09175 and PAEINE_03010 and PAEINE_09465 and PAEINE_06375 and PAEINE_08220 and PAEINE_00860 and PAEINE_06640 and PAEINE_03075 and PAEINE_08275 and PAEINE_09250 and PAEINE_09610 and PAEINE_06140 and PAEINE_07375 and PAEINE_03005 and PAEINE_05975 and PAEINE_09480 and PAEINE_03015 and PAEINE_07440 and PAEINE_09185 and PAEINE_09510 and PAEINE_03070 and PAEINE_09245 and PAEINE_09520 and PAEINE_06235 and PAEINE_05930 and (PAEINE_01140 or PAEINE_03940).
- H2O + ala-L-glu-L <-> L-Glutamate + L-Alanine in the cytosol. methionyl aminopeptidase, encoded by PAEINE_09210 or PAEINE_10215 or PAEINE_05950 or PAEINE_06405.
- H2O + ala-L-Thr-L <-> L-Alanine + L-Threonine in the cytosol. methionyl aminopeptidase, encoded by PAEINE_09210 or PAEINE_10215 or PAEINE_05950 or PAEINE_06405.
- H2O + Ala-Gln <-> L-Alanine + L-Glutamine in the cytosol. aminopeptidase (EC 3.4.13.18), encoded by PAEINE_05950 or PAEINE_06405.
- H2O + ala-L-asp-L <-> L-Alanine + L-Aspartate in the cytosol. aminopeptidase (EC 3.4.13.18), encoded by PAEINE_09210 or PAEINE_10215 or PAEINE_05950 or PAEINE_06405.
- H2O + Ala-His <-> L-Alanine + L-Histidine in the cytosol. aminopeptidase (EC 3.4.13.18), encoded by PAEINE_09210 or PAEINE_10215 or PAEINE_05950 or PAEINE_06405.
- H2O + H+ + met-L-ala-L <-> L-Alanine + L-Methionine in the cytosol. methionyl aminopeptidase, encoded by PAEINE_09210 or PAEINE_10215 or PAEINE_05950 or PAEINE_06405.
- H2O + Gly-Met <-> Glycine + L-Methionine in the cytosol. aminopeptidase (EC 3.4.13.18), encoded by PAEINE_09210 or PAEINE_10215 or PAEINE_05950 or PAEINE_06405.
- H2O + Gly-Leu <-> Glycine + L-Leucine in the cytosol. Gly-Leu aminopeptidase (EC 3.4.11.2), encoded by PAEINE_09210 or PAEINE_10215 or PAEINE_05950 or PAEINE_06405.
- H2O + gly-asn-L <-> Glycine + L-Asparagine in the cytosol. methionyl aminopeptidase, encoded by PAEINE_09210 or PAEINE_10215 or PAEINE_05950 or PAEINE_06405.
- 7-oxoheptanoic acid + NADH + H+ + L-Cysteine -> 7-mercaptoheptanoic acid + NAD + L-Serine in the cytosol. 7-mercaptoheptanoate synthase, no gene assigned.
- H+ + Myristoyl-ACP + 1-tetradecanoyl-sn-glycerol 3-phosphate -> ACP + 1,2-ditetradecanoyl-sn-glycerol 3-phosphate in the cytosol. 1-tetradecanoyl-sn-glycerol 3-phosphate O-acyltransferase (n-C14:0) (EC 2.3.1.51), encoded by PAEINE_06865.
- CTP + 1,2-ditetradecanoyl-sn-glycerol 3-phosphate -> PPi + H+ + CDP-1,2-ditetradecanoylglycerol in the cytosol. CDP-diacylglycerol synthetase (n-C14:0) (EC 2.7.7.41), encoded by PAEINE_07295.
- Glycerol-3-phosphate + CDP-1,2-ditetradecanoylglycerol <-> CMP + Phosphatidylglycerophosphate ditetradecanoyl in the cytosol. Phosphatidylglycerol synthase (n-C14:0) (EC 2.7.8.5), encoded by PAEINE_07090.
- H2O + LACT <-> D-Glucose + Galactose in the cytosol. Lactose galactohydrolase (EC 3.2.1.108, 3.2.1.23), encoded by PAEINE_10650.
- H2O + Maltopentaose <-> D-Glucose + Maltotetraose in the cytosol. Maltodextrin glucosidase (maltopentaose), encoded by PAEINE_09665.
- H2O + Maltohexaose <-> D-Glucose + Maltopentaose in the cytosol. Maltodextrin glucosidase (maltohexaose), encoded by PAEINE_09665.
- Maltose + Maltohexaose <-> D-Glucose + Maltoheptaose in the cytosol. Amylomaltase (maltohexaose) (EC 2.4.1.25), encoded by PAEINE_00180 or PAEINE_06670.
- Phosphate + Maltopentaose <-> Glucose-1-phosphate + Maltotetraose in the cytosol. Maltodextrin phosphorylase (maltopentaose), encoded by PAEINE_00185 or PAEINE_06690.
- Phosphate + Glycogen <-> Glucose-1-phosphate + glycogen(n-1) in the cytosol. 1,4-alpha-glucan-branching enzyme, encoded by PAEINE_00185 or PAEINE_06690.
- Phosphate + Maltohexaose <-> Glucose-1-phosphate + Maltopentaose in the cytosol. Maltodextrin phosphorylase (maltohexaose), encoded by PAEINE_00185 or PAEINE_06690.
- ADPglucose + glycogen(n-1) <-> ADP + Glycogen in the cytosol. glycogen synthase (ADPGlc) (EC 2.4.1.21), encoded by PAEINE_06675.
- ATP + 1,2-Diacyl-sn-glycerol ditetradec-7-enoyl -> ADP + 1,2-ditetradec-7-enoyl-sn-glycerol 3-phosphate in the cytosol. diacylglycerol kinase (n-C14:1) (EC 2.7.1.107), encoded by PAEINE_05690 or PAEINE_07140.
- CTP + 1,2-ditetradec-7-enoyl-sn-glycerol 3-phosphate -> PPi + H+ + CDP-1,2-ditetradec-7-enoylglycerol in the cytosol. CDP-diacylglycerol synthetase (n-C14:1) (EC 2.7.7.41), encoded by PAEINE_07295.
- Glycerol-3-phosphate + CDP-1,2-ditetradec-7-enoylglycerol <-> CMP + Phosphatidylglycerophosphate ditetradec-7-enoyl in the cytosol. Phosphatidylglycerol synthase (n-C14:1) (EC 2.7.8.5), encoded by PAEINE_07090.
- ATP + 1,2-Dianteisoheptadecanoyl-sn-glycerol <-> ADP + 1,2-dianteisoheptadecanoyl-sn-glycerol 3-phosphate in the cytosol. anteisoheptadecanoyl-Diacylglycerol kinase (EC 2.7.1.107), encoded by PAEINE_05690 or PAEINE_07140.
- CTP + 1,2-dianteisoheptadecanoyl-sn-glycerol 3-phosphate -> PPi + H+ + CDP-1,2-dianteisoheptadecanoylglycerol in the cytosol. anteisoheptadecanoyl-phosphatidate cytidylyltransferase (EC 2.7.7.41), encoded by PAEINE_07295.
- Glycerol-3-phosphate + CDP-1,2-dianteisoheptadecanoylglycerol <-> CMP + Dianteisoheptadecanoylphosphatidylglycerophosphate in the cytosol. anteisoheptadecanoyl-CDPdiacylglycerol:sn-glycerol-3-phosphate 3-phosphatidyltransferase (EC 2.7.8.5), encoded by PAEINE_07090.
- H2S2O3 + O-Acetyl-L-serine + trdrd -> Acetate + H+ + Sulfite + L-Cysteine + trdox in the cytosol. O3-acetyl-L-serine:thiosulfate 2-amino-2-carboxyethyltransferase (reducing, L-cysteine-forming) (EC 2.5.1.47, 2.5.1.49), encoded by PAEINE_08810.
- S-Dihydroorotate + Menaquinone 8 -> Orotate + Menaquinol 8 in the cytosol. dihydroorotic acid (menaquinone-8) (EC 1.3.3.1), encoded by PAEINE_07235.
- NADPH + H+ + 13-methyl-3-oxo-tetra-decanoyl-ACP <-> NADP + 13-methyl-3-hydroxy-tetra-decanoyl-ACP in the cytosol. 13-methyl-3-oxo-tetra-decanoyl-ACP:NADP+ oxidoreductase (EC 1.1.1.0), encoded by PAEINE_03730 or PAEINE_09565.
- H2O + ATP + Selenomethionine -> Phosphate + PPi + H+ + Se-Adenosylselenomethionine in the cytosol. ATP:L-selenomethione S-adenosyltransferase (EC 2.5.1.6), encoded by PAEINE_06635.
- NADPH + H+ + 8-methyl-3-oxo-nonanoyl-ACP <-> NADP + 8-methyl-3-hydroxy-nonanoyl-ACP in the cytosol. 8-methyl-3-oxo-nonanoyl-ACP:NADP+ oxidoreductase (EC 1.1.1.0), encoded by PAEINE_03730 or PAEINE_09565.
- NAD + TTP -> NADP + H+ + dTDP in the cytosol. NAD kinase (dTTP) (EC 2.7.1.23), encoded by PAEINE_06435.
- 24 UDP-N-acetylglucosamine + Palmitoyllipoteichoic acid (n=24), linked, unsubstituted <-> 24 UDP + Palmitoyllipoteichoic acid (n=24), linked, N-acetyl-D-glucosamine in the cytosol. palmitoyl-lipoteichoic acid synthesis (n=24), linked, N-acetylglucosamine substituted (EC 2.7.8.-), encoded by PAEINE_08270.
- H2O + gly-pro-L -> Glycine + L-Proline in the cytosol. methionyl aminopeptidase, encoded by PAEINE_09210 or PAEINE_10215 or PAEINE_05950 or PAEINE_06405.
- L-Lactate + Ubiquinone-8 -> Pyruvate + Ubiquinol-8 in the cytosol. lactate oxidation (EC 1.1.2.3), encoded by PAEINE_02295 or PAEINE_04840.
- Pyruvate + UTP -> UDP + Phosphoenolpyruvate + H+ in the cytosol. UTP:pyruvate 2-O-phosphotransferase (EC 2.7.1.40), encoded by PAEINE_02400.
- Pyruvate + CTP -> Phosphoenolpyruvate + H+ + CDP in the cytosol. CTP:pyruvate 2-O-phosphotransferase (EC 2.7.1.40), encoded by PAEINE_02400.
- ATP + 1,2-Diisopentadecanoyl-sn-glycerol <-> ADP + 1,2-diisopentadecanoyl-sn-glycerol 3-phosphate in the cytosol. isopentadecanoyl-Diacylglycerol kinase (EC 2.7.1.107), encoded by PAEINE_05690 or PAEINE_07140.
- CTP + 1,2-diisopentadecanoyl-sn-glycerol 3-phosphate -> PPi + H+ + CDP-1,2-diisopentadecanoylglycerol in the cytosol. isopentadecanoyl-phosphatidate cytidylyltransferase (EC 2.7.7.41), encoded by PAEINE_07295.
- Glycerol-3-phosphate + CDP-1,2-diisopentadecanoylglycerol <-> CMP + Diisopentadecanoylphosphatidylglycerophosphate in the cytosol. isopentadecanoyl-CDPdiacylglycerol:sn-glycerol-3-phosphate 3-phosphatidyltransferase (EC 2.7.8.5), encoded by PAEINE_07090.
- 24 UDP-N-acetylglucosamine + Anteisopentadecanoyllipoteichoic acid (n=24), linked, unsubstituted <-> 24 UDP + Anteisopentadecanoyllipoteichoic acid (n=24), linked, N-acetyl-D-glucosamine in the cytosol. anteisopentadecanoyl-lipoteichoic acid synthesis (n=24), linked, N-acetylglucosamine substituted (EC 2.7.8.-), encoded by PAEINE_08270.
- ATP + 1,2-Diacyl-sn-glycerol dioctadec-11-enoyl <-> ADP + 1,2-dioctadec-11-enoyl-sn-glycerol 3-phosphate in the cytosol. diacylglycerol kinase (n-C18:1) (EC 2.7.1.107), encoded by PAEINE_05690 or PAEINE_07140.
- CTP + 1,2-dioctadec-11-enoyl-sn-glycerol 3-phosphate -> PPi + H+ + CDP-1,2-dioctadec-11-enoylglycerol in the cytosol. CDP-diacylglycerol synthetase (n-C18:1) (EC 2.7.7.41), encoded by PAEINE_07295.
- Glycerol-3-phosphate + CDP-1,2-dioctadec-11-enoylglycerol <-> CMP + Phosphatidylglycerophosphate dioctadec-11-enoyl in the cytosol. Phosphatidylglycerol synthase (n-C18:1) (EC 2.7.8.5), encoded by PAEINE_07090.
- ATP + 1,2-Diacyl-sn-glycerol dihexadecanoyl -> ADP + 1,2-dihexadecanoyl-sn-glycerol 3-phosphate in the cytosol. diacylglycerol kinase (n-C16:0) (EC 2.7.1.107), encoded by PAEINE_05690 or PAEINE_07140.
- CTP + 1,2-dihexadecanoyl-sn-glycerol 3-phosphate -> PPi + H+ + CDP-1,2-dihexadecanoylglycerol in the cytosol. CDP-diacylglycerol synthetase (n-C16:0) (EC 2.7.7.41), encoded by PAEINE_07295.
- Glycerol-3-phosphate + CDP-1,2-dihexadecanoylglycerol <-> CMP + Phosphatidylglycerophosphate dihexadecanoyl in the cytosol. Phosphatidylglycerol synthase (n-C16:0) (EC 2.7.8.5), encoded by PAEINE_07090.
- NADPH + H+ + 4-methyl-3-oxo-pentanoyl-ACP <-> NADP + 4-methyl-3-hydroxy-pentanoyl-ACP in the cytosol. 4-methyl-3-oxo-pentanoyl-ACP:NADP+ oxidoreductase (EC 1.1.1.0), encoded by PAEINE_03730 or PAEINE_09565.
- NADPH + H+ + 10-methyl-3-oxo-undecanoyl-ACP <-> NADP + 10-methyl-3-hydroxy-undecanoyl-ACP in the cytosol. 10-methyl-3-oxo-undecanoyl-ACP:NADP+ oxidoreductase (EC 1.1.1.0), encoded by PAEINE_03730 or PAEINE_09565.
- NADPH + H+ + 5-methyl-3-oxo-hexanoyl-ACP <-> NADP + 5-methyl-3-hydroxy-hexanoyl-ACP in the cytosol. 5-methyl-3-oxo-hexanoyl-ACP:NADP+ oxidoreductase (EC 1.1.1.0), encoded by PAEINE_03730 or PAEINE_09565.
- 5-methyl-3-hydroxy-hexanoyl-ACP <-> H2O + 5-methyl-trans-hex-2-enoyl-ACP in the cytosol. 5-methyl-3-hydroxy-hexanoyl-ACP hydro-lyase (EC 4.2.1.0), encoded by PAEINE_09550.
- ATP + NH3 + Undecaprenyl-diphospho-N-acetylmuramoyl-(N-acetylglucosamine)-L-alanyl-D-glutamyl-L-lysyl-D-alanyl-D-alanine -> ADP + Phosphate + H+ + Undecaprenyl-diphospho-N-acetylmuramoyl-(N-acetylglucosamine)-L-alanyl-D-glutaminyl-L-lysyl-D-alanyl-D-alanine in the cytosol. Undecaprenyl-diphospho-N-acetylmuramoyl-(N-acetylglucosamine)- (EC 6.3.1.2), encoded by PAEINE_02885.
- H+ + dATP + GMP <-> GDP + dADP in the cytosol. guanylate kinase (GMP:dATP), encoded by PAEINE_07215.
- (R)-3-hydroxy-cis-dodec-5-enoyl-[acyl-carrier protein] <-> H2O + trans-3-cis-5-dodecenoyl-[acyl-carrier protein] in the cytosol. 3-hydroxyacyl-[acyl-carrier-protein] dehydratase (n-C12:1) (EC 4.2.1.61), encoded by PAEINE_09550.
- H2O + two linked disacharide pentapeptide and tetrapeptide murein units (uncrosslinked, middle of chain) <-> D-Alanine + two linked disacharide tetrapeptide murein units (uncrosslinked, middle of chain) in the cytosol. murein D,D-carboxypeptidase (murein5p4p) (periplasm) (EC 3.4.16.4), encoded by PAEINE_02575 or PAEINE_03530.
- H2O + two disacharide linked murein units, pentapeptide crosslinked tetrapeptide (A2pm->D-ala) (middle of chain) <-> D-Alanine + two disacharide linked murein units, tetrapeptide corsslinked tetrapeptide (A2pm->D-ala) (middle of chain) in the cytosol. murein D,D-carboxypeptidase (murein5px4p) (periplasm) (EC 3.4.16.4), encoded by PAEINE_02575 or PAEINE_03530.
- H2O + two disacharide linked murein units, tetrapeptide corsslinked tetrapeptide (A2pm->D-ala) (middle of chain) <-> two linked disacharide tetrapeptide murein units (uncrosslinked, middle of chain) in the cytosol. murein D,D-endopeptidase (murein4px4p) (periplasm), encoded by PAEINE_02575 or PAEINE_03530.
- NADPH + H+ + 7-methyl-3-oxo-octanoyl-ACP <-> NADP + 7-methyl-3-hydroxy-octanoyl-ACP in the cytosol. 7-methyl-3-oxo-octanoyl-ACP:NADP+ oxidoreductase (EC 1.1.1.0), encoded by PAEINE_03730 or PAEINE_09565.
- 7-methyl-3-hydroxy-octanoyl-ACP <-> H2O + 7-methyl-trans-oct-2-enoyl-ACP in the cytosol. 7-methyl-3-hydroxy-octanoyl-ACP hydro-lyase (EC 4.2.1.0), encoded by PAEINE_09550.
- H2O + NAD + Aminoacetaldehyde -> NADH + Glycine + 2 H+ in the cytosol. aldehyde dehydrogenase (aminoacetaldehyde, NAD), encoded by PAEINE_03990.
- H2O + Ala-Leu -> L-Alanine + L-Leucine in the cytosol. aminopeptidase (EC 3.4.13.18), encoded by PAEINE_09210 or PAEINE_10215 or PAEINE_05950 or PAEINE_06405.
- Prenol-45n teichoic acid-glucose substituted + Peptidoglycan polymer (n-1 subunits) <-> H+ + Undecaprenylphosphate + glycerol teichoic acid (n=45), linked, glucose substituted in the cytosol. Teichoic acid (glucose substituted) export (EC 3.6.3.40), encoded by PAEINE_07555.
- Prenol-45n teichoic acid + Peptidoglycan polymer (n-1 subunits) <-> H+ + Undecaprenylphosphate + glycerol teichoic acid (n=45), linked, unsubstituted in the cytosol. Teichoic acid (unsubstituted) export (EC 3.6.3.40), encoded by PAEINE_07555.
- Prenol-45n teichoic acid-alanine substituted + Peptidoglycan polymer (n-1 subunits) <-> H+ + Undecaprenylphosphate + glycerol teichoic acid (n=45), linked, D-ala substituted in the cytosol. Teichoic acid (D-alanine substituted) export (EC 3.6.3.40), encoded by PAEINE_07555.
- NADPH + H+ + 14-methyl-3-oxo-pentadecanoyl-ACP <-> NADP + 14-methyl-3-hydroxy-pentadecanoyl-ACP in the cytosol. 14-methyl-3-oxo-pentadecanoyl-ACP:NADP+ oxidoreductase (EC 1.1.1.0), encoded by PAEINE_03730 or PAEINE_09565.
- ATP + Phosphate <-> ADP + PPi in the cytosol. polyphosphate kinase (EC 2.7.4.1), encoded by PAEINE_05075.
- NADP + GDP-L-rhamnose <-> NADPH + H+ + GDP-4-oxo-L-rhamnose in the cytosol. dTDP-6-deoxy-L-mannose:NADP+ 4-oxidoreductase (EC 1.1.1.133), encoded by PAEINE_07585.
- NADPH + H+ + 6-methyl-3-oxo-octanoyl-ACP <-> NADP + 6-methyl-3-hydroxy-octanoyl-ACP in the cytosol. 6-methyl-3-oxo-octanoyl-ACP:NADP+ oxidoreductase (EC 1.1.1.0), encoded by PAEINE_03730 or PAEINE_09565.
- H2O + NAD + Glyoxalate <-> NADH + 2 H+ + Oxalate in the cytosol. aldehyde dehydrogenase (glyoxylate, NAD), encoded by PAEINE_03990.
- H2O + N-Acetyl-D-glucosamine(anhydrous)N-Acetylmuramyl-tripeptide <-> L-alanine-D-glutamate-meso-2,6-diaminoheptanedioate + N-Acetyl-D-glucosamine(anhydrous)N-Acetylmuramic acid in the cytosol. N-Acetyl-D-glucosamine(anhydrous)N-Acetylmuramyl-tripeptide amidase, encoded by PAEINE_00230 or PAEINE_05570.
- H2O + 1,6-anhydrous-N-Acetylmuramyl-tripeptide <-> L-alanine-D-glutamate-meso-2,6-diaminoheptanedioate + 1,6-anhydrous-N-Acetylmuramate in the cytosol. anhydrous-N-Acetylmuramyl-tripeptide amidase, encoded by PAEINE_00230 or PAEINE_05570.
- H2O + 1,6-anhydrous-N-Acetylmuramyl-tetrapeptide <-> L-alanine-D-glutamate-meso-2,6-diaminoheptanedioate-D-alanine + 1,6-anhydrous-N-Acetylmuramate in the cytosol. anhydrous-N-Acetylmuramyl-tetrapeptide amidase, encoded by PAEINE_00230 or PAEINE_05570.
- H2O + N-Acetyl-D-glucosamine(anhydrous)N-Acetylmuramyl-tetrapeptide <-> L-alanine-D-glutamate-meso-2,6-diaminoheptanedioate-D-alanine + N-Acetyl-D-glucosamine(anhydrous)N-Acetylmuramic acid in the cytosol. N-Acetyl-D-glucosamine(anhydrous)N-Acetylmuramyl-tetrapeptide amidase, encoded by PAEINE_00230 or PAEINE_05570.
- NADPH + H+ + 12-methyl-3-oxo-tetra-decanoyl-ACP <-> NADP + 12-methyl-3-hydroxy-tetra-decanoyl-ACP in the cytosol. 12-methyl-3-oxo-tetra-decanoyl-ACP:NADP+ oxidoreductase (EC 1.1.1.0), encoded by PAEINE_03730 or PAEINE_09565.
- ATP + 1,2-Diisohexadecanoyl-sn-glycerol -> ADP + 1,2-diisohexadecanoyl-sn-glycerol 3-phosphate in the cytosol. isohexadecanoyl-Diacylglycerol kinase (EC 2.7.1.107), encoded by PAEINE_05690 or PAEINE_07140.